# Metabolic pathways - Umbribacter vaginalis
KEGG pathway uva01100
Organism: Umbribacter vaginalis (Prokaryotes > Bacteria > Actinomycetota > Umbribacter)
Derived from the reference map by orthology, which does not show that the pathway is active here.
Only part of this genome's gene assignments is listed here.
Class: Pathway map

Reactions:
2-(Formamido)-N1-(5'-phosphoribosyl)acetamidine <=> Aminoimidazole ribotide. ATP + 2-(Formamido)-N1-(5'-phosphoribosyl)acetamidine <=> ADP + Orthophosphate + Aminoimidazole ribotide (R04208, EC 6.3.3.1). Catalysed by phosphoribosylformylglycinamidine cyclo-ligase: purM (ACTQKJ_02090).
(2S,4S)-4-Hydroxy-2,3,4,5-tetrahydrodipicolinate <=> 2,3,4,5-Tetrahydrodipicolinate. 2,3,4,5-Tetrahydrodipicolinate + NAD+ + H2O <=> (2S,4S)-4-Hydroxy-2,3,4,5-tetrahydrodipicolinate + NADH + H+ (R04198, EC 1.17.1.8). Catalysed by 4-hydroxy-tetrahydrodipicolinate reductase: dapB (ACTQKJ_02925).
(2S,4S)-4-Hydroxy-2,3,4,5-tetrahydrodipicolinate <=> 2,3,4,5-Tetrahydrodipicolinate. 2,3,4,5-Tetrahydrodipicolinate + NADP+ + H2O <=> (2S,4S)-4-Hydroxy-2,3,4,5-tetrahydrodipicolinate + NADPH + H+ (R04199, EC 1.17.1.8). Catalysed by 4-hydroxy-tetrahydrodipicolinate reductase: dapB.
Orotate + 5-Phospho-alpha-D-ribose 1-diphosphate <=> Orotidine 5'-phosphate. Orotidine 5'-phosphate + Diphosphate <=> Orotate + 5-Phospho-alpha-D-ribose 1-diphosphate (R01870, EC 2.4.2.10). Catalysed by orotate phosphoribosyltransferase: pyrE (ACTQKJ_01710).
alpha-D-Glucosamine 1-phosphate <=> N-Acetyl-alpha-D-glucosamine 1-phosphate. Acetyl-CoA + alpha-D-Glucosamine 1-phosphate <=> CoA + N-Acetyl-alpha-D-glucosamine 1-phosphate (R05332, EC 2.3.1.157). Catalysed by bifunctional UDP-N-acetylglucosamine pyrophosphorylase / glucosamine-1-phosphate N-acetyltransferase: glmU (ACTQKJ_01890).
N-Acetyl-alpha-D-glucosamine 1-phosphate <=> UDP-N-acetyl-alpha-D-glucosamine. UTP + N-Acetyl-alpha-D-glucosamine 1-phosphate <=> Diphosphate + UDP-N-acetyl-alpha-D-glucosamine (R00416, EC 2.7.7.23). Catalysed by bifunctional UDP-N-acetylglucosamine pyrophosphorylase / glucosamine-1-phosphate N-acetyltransferase: glmU.
UDP-alpha-D-galactose <=> UDP-glucose. UDP-glucose <=> UDP-alpha-D-galactose (R00291, EC 5.1.3.2). Catalysed by UDP-glucose 4-epimerase: galE (ACTQKJ_00160).
D-Ribose 5-phosphate + D-Glyceraldehyde 3-phosphate + L-Glutamine <=> Pyridoxal phosphate. D-Ribose 5-phosphate + D-Glyceraldehyde 3-phosphate + L-Glutamine <=> Pyridoxal phosphate + L-Glutamate + 3 H2O + Orthophosphate (R10089, EC 4.3.3.6). Catalysed by pyridoxal 5'-phosphate synthase pdxS subunit: pdxS (ACTQKJ_02625).
Guanine <=> GMP. GMP + Diphosphate <=> Guanine + 5-Phospho-alpha-D-ribose 1-diphosphate (R01229, EC 2.4.2.8). Catalysed by hypoxanthine phosphoribosyltransferase: hpt (ACTQKJ_01110).
Xanthine <=> Xanthosine 5'-phosphate. Xanthosine 5'-phosphate + Diphosphate <=> Xanthine + 5-Phospho-alpha-D-ribose 1-diphosphate (R02142, EC 2.4.2.8). Catalysed by hypoxanthine phosphoribosyltransferase: hpt.
IMP <=> Hypoxanthine. IMP + Diphosphate <=> Hypoxanthine + 5-Phospho-alpha-D-ribose 1-diphosphate (R01132, EC 2.4.2.8). Catalysed by hypoxanthine phosphoribosyltransferase: hpt.

Other genes on the map:
atpA (ACTQKJ_00805): F-type H+/Na+-transporting ATPase subunit alpha [K02111; EC 7.1.2.2, 7.2.2.1]
